One subsystem of GCF_009874195.1 (pascalaldo/bigg_models_data), a genome-scale metabolic model of an organism or community that the file does not name: 3 reactions and 3 genes.
The model file names no subsystems; reactions are grouped by the subsystem or pathway that their identifiers have in BiGG, VMH, KEGG or MetaCyc, so a group may be only a fragment of its pathway.

reaction | equation | compartment | EC | gene rule | PMID
Myo-inositol 1-phosphatase | H2O + 1D-myo-Inositol 1-phosphate => Myo-Inositol + Phosphate | cytosol | - | CLOINNGCF_009874195_08650 | -
UDP-N-acetylglucosamine diphosphorylase | N-Acetyl-D-glucosamine 1-phosphate + UTP + H+ => Diphosphate + UDP-N-acetyl-D-glucosamine | cytosol | - | CLOINNGCF_009874195_13700 | -
UDP-N-acetylglucosamine 1-carboxyvinyltransferase | Phosphoenolpyruvate + UDP-N-acetyl-D-glucosamine => Phosphate + UDP-N-acetyl-3-O-(1-carboxyvinyl)-D-glucosamine | cytosol | - | CLOINNGCF_009874195_17255 | -

Subsystem: Cell Wall/Membrane/Envelope Metabolism